# Methane metabolism - Chlamydia trachomatis D/SotonD1
KEGG pathway ctrd00680
Organism: Chlamydia trachomatis D/SotonD1 (Prokaryotes > Bacteria > Chlamydiota > Chlamydia)
Genes are placed on KEGG's reference pathway by orthology. The organism may not use every step.
Class: Metabolism > Energy metabolism

Methane is metabolized principally by methanotrophs and methanogens in the global carbon cycle. Methanotrophs consume methane as the only source of carbon, while methanogens produce methane as a metabolic byproduct. Methylotrophs, which are microorganisms that can obtain energy for growth by oxidizing one-carbon compounds, such as methanol and methane, are situated between methanotrophs and methanogens. Methanogens can obtain energy for growth by converting a limited number of substrates to methane under anaerobic conditions. Three types of methanogenic pathways are known: CO2 to methane, methanol to methane, and acetate to methane. Methanogens use 2-mercaptoethanesulfonate (CoM; coenzyme M) as the terminal methyl carrier in methanogenesis and have four enzymes for CoM biosynthesis. Coenzyme B-Coenzyme M heterodisulfide reductase (Hdr), requiring for the final reaction steps of methanogenic pathway, is divided into two types: cytoplasmic HdrABC in most methanogens and membrane-bound HdrED in Methanosarcina species. In methanotrophs and methyltrophs methane is oxidized to form formaldehyde, which is at the diverging point for further oxidation to CO2 for energy source and assimilation for biosynthesis. There are three pathways that convert formaldehyde to C2 or C3 compounds: serine pathway, ribulose monophosphate pathway, and xylulose monophosphate pathway. The first two pathways are found in prokaryotes and the third is found in yeast. As a special case of methylotrophs, various amines can be used as carbon sources in trimethylamine metabolism.

[Reactions]
* Glycine => L-Serine. 5,10-Methylenetetrahydrofolate + Glycine + H2O <=> Tetrahydrofolate + L-Serine (R00945, EC 2.1.2.1). Catalysed by glycine hydroxymethyltransferase: SOTOND1_00458.
* 2-Phospho-D-glycerate <=> Phosphoenolpyruvate. 2-Phospho-D-glycerate <=> Phosphoenolpyruvate + H2O (R00658, EC 4.2.1.11). Catalysed by enolase 1/2/3: SOTOND1_00622.
* Oxaloacetate => (S)-Malate. (S)-Malate + NAD+ <=> Oxaloacetate + NADH + H+ (R00342, EC 1.1.1.37). Catalysed by malate dehydrogenase: SOTOND1_00397.
* (2R)-3-Sulfolactate => 3-Sulfopyruvate. (2R)-3-Sulfolactate + NAD+ <=> 3-Sulfopyruvate + NADH + H+ (R07136, EC 1.1.1.37). Catalysed by malate dehydrogenase: SOTOND1_00397.
* Glycerone phosphate <=> D-Fructose 1,6-bisphosphate. D-Fructose 1,6-bisphosphate <=> Glycerone phosphate + D-Glyceraldehyde 3-phosphate (R01068, EC 4.1.2.13). Catalysed by fructose-bisphosphate aldolase, class I: SOTOND1_00223.
* D-Fructose 6-phosphate => D-Fructose 1,6-bisphosphate. ATP + D-Fructose 6-phosphate <=> ADP + D-Fructose 1,6-bisphosphate (R00756, EC 2.7.1.11). Catalysed by 6-phosphofructokinase 1: SOTOND1_00211.
* L-Serine => 5,10-Methylenetetrahydromethanopterin. L-Serine + 5,6,7,8-Tetrahydromethanopterin <=> 5,10-Methylenetetrahydromethanopterin + Glycine + H2O (R09099, EC 2.1.2.1). Catalysed by glycine hydroxymethyltransferase: SOTOND1_00458.
* 2-Phospho-D-glycerate <=> 3-Phospho-D-glycerate (R01518, EC 5.4.2.11). Catalysed by 2,3-bisphosphoglycerate-dependent phosphoglycerate mutase: SOTOND1_00769.

[Compounds on the reference map, across all species]
CO2; Pyruvate; Acetyl-CoA; Acetate; Oxaloacetate; Glycine; Glyoxylate; Formate; L-Serine; Formaldehyde; Phosphoenolpyruvate; L-Tyrosine; D-Fructose 6-phosphate; Tetrahydrofolate; Glycerone phosphate; D-Glyceraldehyde 3-phosphate; Methanol; 5,10-Methylenetetrahydrofolate; (S)-Malate; Hydroxypyruvate; Glycerone; 3-Phospho-D-glycerate; D-Ribulose 5-phosphate; Methylamine; Acetyl phosphate; D-Xylulose 5-phosphate; CO; D-Glycerate; 2-Oxoadipate; D-Fructose 1,6-bisphosphate; Tyramine; Dimethylamine; Trimethylamine; Sulfoacetaldehyde; 2-Phospho-D-glycerate; Methanofuran; Coenzyme F420; Formylmethanofuran; O-Phospho-L-serine; S-Formylglutathione; N-Methyl-L-glutamate; Reduced coenzyme F420; Trimethylamine N-oxide; 5,6,7,8-Tetrahydromethanopterin; 5-Formyl-5,6,7,8-tetrahydromethanopterin; Methane; 3-Phosphonooxypyruvate; Coenzyme M; 2-(Methylthio)ethanesulfonate; 5,10-Methenyltetrahydromethanopterin; L-Malyl-CoA; 5,10-Methylenetetrahydromethanopterin; 5-Methyl-5,6,7,8-tetrahydromethanopterin; Coenzyme B; 5-Amino-6-(1-D-ribitylamino)uracil; Coenzyme M 7-mercaptoheptanoylthreonine-phosphate heterodisulfide; 3-Sulfopyruvate; D-arabino-Hex-3-ulose 6-phosphate; (2R)-O-Phospho-3-sulfolactate; (2R)-3-Sulfolactate; S-(Hydroxymethyl)glutathione; (R)-(Homo)2-citrate; 2-Oxopimelate; 2-Oxosuberate; 7-Oxoheptanoic acid; 7-Mercaptoheptanoic acid; 7-Mercaptoheptanoylthreonine; (-)-threo-Iso(homo)2-citrate; (R)-(Homo)3-citrate; (-)-threo-Iso(homo)3-citrate; 5-Methyl-H4SPT; Tetrahydrosarcinapterin; Coenzyme F420-3; Coenzyme F420-1; Coenzyme F420-0; 7,8-Didemethyl-8-hydroxy-5-deazariboflavin; (2S)-Lactyl-2-diphospho-5'-guanosine; (2S)-2-Phospholactate; cis-(Homo)2-aconitate; cis-(Homo)3-aconitate; gamma-Glutamyltyramine; (5-Formylfuran-3-yl)methyl phosphate; [5-(Aminomethyl)furan-3-yl]methyl phosphate; [5-(Aminomethyl)furan-3-yl]methyl diphosphate; (4-{4-[2-(gamma-L-Glutamylamino)ethyl]phenoxymethyl}furan-2-yl)methanamine; 5-Amino-5-(4-hydroxybenzyl)-6-(D-ribitylimino)-5,6-dihydrouracil; Dehydro coenzyme F420-0; Enolpyruvoyl-2-diphospho-5'-guanosine

[Related pathways]
* Glycolysis / Gluconeogenesis; Pentose phosphate pathway; Glycine, serine and threonine metabolism; Lysine biosynthesis; Glyoxylate and dicarboxylate metabolism; Other carbon fixation pathways; Riboflavin metabolism; Folate biosynthesis; Sulfur metabolism
